A KEGG organism pathway
Organism: Sylvia atricapilla (blackcap) (Eukaryotes > Animals > Birds > Passeriformes)
The steps and any description are KEGG's general ones. This genome's genes are matched to them by orthology.
Only part of this genome's gene assignments is listed here. (part 12 of 12)

[Further reactions]
  GT1aalpha <=> GD1a. CMP-N-acetylneuraminate + GD1a <=> CMP + GT1aalpha (R05945). Catalysed by N-acetylgalactosaminide alpha-2,6-sialyltransferase (sialyltransferase 7F): ST6GALNAC6 (136369672).
  GQ1balpha <=> GT1b. CMP-N-acetylneuraminate + GT1b <=> CMP + GQ1balpha (R05951). Catalysed by N-acetylgalactosaminide alpha-2,6-sialyltransferase (sialyltransferase 7F): ST6GALNAC6.
  GD1a <=> GM1b. CMP-N-acetylneuraminate + GM1b <=> CMP + GD1a (R05959, EC 2.4.3.7). Catalysed by N-acetylgalactosaminide alpha-2,6-sialyltransferase (sialyltransferase 7C): ST6GALNAC3; N-acetylgalactosaminide alpha-2,6-sialyltransferase (sialyltransferase 7D): ST6GALNAC4; N-acetylgalactosaminide alpha-2,6-sialyltransferase (sialyltransferase 7E): ST6GALNAC5 (136364910); N-acetylgalactosaminide alpha-2,6-sialyltransferase (sialyltransferase 7F): ST6GALNAC6.
  Forssman antigen <=> Globoside. UDP-N-acetyl-D-galactosamine + Globoside <=> UDP + Forssman antigen (R05965, EC 2.4.1.88). Catalysed by globoside alpha-N-acetylgalactosaminyltransferase: 136369775.
  Forssman antigen <=> Globoside. H2O + Forssman antigen <=> N-Acetyl-D-galactosamine + Globoside (R05966, EC 3.2.1.49). Catalysed by alpha-N-acetylgalactosaminidase: NAGA (136361706).
  Sialyl-3-paragloboside <=> IV3NeuAc,III3Fuc-nLc4Cer. GDP-L-fucose + Sialyl-3-paragloboside <=> GDP + IV3NeuAc,III3Fuc-nLc4Cer (R06075, EC 2.4.1.65, 2.4.1.-). Catalysed by galactoside 3(4)-fucosyltransferase 3: 136371785; galactoside alpha-1,3-fucosyltransferase 4: FUT4; galactoside alpha-1,3-fucosyltransferase 7: FUT7 (136369904).
  Fuc-Lc4Cer <=> Lc4Cer. GDP-L-fucose + Lc4Cer <=> GDP + Fuc-Lc4Cer (R06155, EC 2.4.1.65). Catalysed by galactoside 3(4)-fucosyltransferase 3: 136371785.
  Type IA glycolipid <=> ALeb glycolipid. GDP-L-fucose + Type IA glycolipid <=> GDP + ALeb glycolipid (R06162, EC 2.4.1.65). Catalysed by galactoside 3(4)-fucosyltransferase 3: 136371785.
  Type IA glycolipid <=> IV2Fuc-Lc4Cer. UDP-N-acetyl-D-galactosamine + IV2Fuc-Lc4Cer <=> UDP + Type IA glycolipid (R06167, EC 2.4.1.40). Catalysed by histo-blood group ABO system transferase: 136372277.
  L-Allothreonine <=> Glycine. L-Allothreonine <=> Glycine + Acetaldehyde (R06171, EC 4.1.2.48). Catalysed by threonine aldolase: 136369411.
  Type II A antigen <=> IV2Fuc-nLc4Cer. UDP-N-acetyl-D-galactosamine + IV2Fuc-nLc4Cer <=> UDP + Type II A antigen (R06187, EC 2.4.1.40). Catalysed by histo-blood group ABO system transferase: 136372277.
  Type IIIH glycolipid <=> Type IIIA glycolipid. UDP-N-acetyl-D-galactosamine + Type IIIH glycolipid <=> UDP + Type IIIA glycolipid (R06197, EC 2.4.1.40). Catalysed by histo-blood group ABO system transferase: 136372277.
  20-HETE <=> Arachidonate. Arachidonate + [Reduced NADPH---hemoprotein reductase] + Oxygen <=> 20-HETE + [Oxidized NADPH---hemoprotein reductase] + H2O (R07041, EC 1.14.14.80). Catalysed by long-chain fatty acid omega-monooxygenase: CYP2U1 (136360516).
  11H-14,15-EETA <=> 15(S)-HPETE. 15(S)-HPETE <=> 11H-14,15-EETA (R07043, EC 1.14.14.1). Catalysed by cytochrome P450 family 2 subfamily J: 136365095.
  15(S)-HPETE <=> (15S)-15-Hydroxy-5,8,11-cis-13-trans-eicosatetraenoate. 2 Glutathione + 15(S)-HPETE <=> Glutathione disulfide + (15S)-15-Hydroxy-5,8,11-cis-13-trans-eicosatetraenoate + H2O (R07035, EC 1.11.1.12). Catalysed by phospholipid-hydroperoxide glutathione peroxidase: GPX4.
  15(S)-HPETE <=> 15H-11,12-EETA (R07042, EC 1.14.14.1). Catalysed by cytochrome P450 family 2 subfamily J: 136365095.
  15H-11,12-EETA <=> 11,12,15-THETA. 15H-11,12-EETA + H2O <=> 11,12,15-THETA (R07044, EC 1.14.14.1). Catalysed by cytochrome P450 family 2 subfamily J: 136365095.
  11H-14,15-EETA <=> 11,14,15-THETA. 11H-14,15-EETA + H2O <=> 11,14,15-THETA (R07045, EC 1.14.14.1). Catalysed by cytochrome P450 family 2 subfamily J: 136365095.
  19(S)-HETE <=> Arachidonate. Arachidonate + [Reduced NADPH---hemoprotein reductase] + Oxygen <=> 19(S)-HETE + [Oxidized NADPH---hemoprotein reductase] + H2O (R07046, EC 1.14.14.1, 1.14.14.80). Catalysed by cytochrome P450 family 2 subfamily J: 136365095; long-chain fatty acid omega-monooxygenase: CYP2U1.
  9(10)-EpOME <=> Linoleate. Linoleate + Oxygen + NADPH + H+ <=> 9(10)-EpOME + NADP+ + H2O (R07055, EC 1.14.14.1). Catalysed by cytochrome P450 family 2 subfamily J: 136365095.
  12(13)-EpOME <=> Linoleate. Linoleate + Oxygen + NADPH + H+ <=> 12(13)-EpOME + NADP+ + H2O (R07056, EC 1.14.14.1). Catalysed by cytochrome P450 family 2 subfamily J: 136365095.
  1-(1-Alkenyl)-sn-glycero-3-phosphoethanolamine <=> O-1-Alk-1-enyl-2-acyl-sn-glycero-3-phosphoethanolamine. O-1-Alk-1-enyl-2-acyl-sn-glycero-3-phosphoethanolamine + H2O <=> 1-(1-Alkenyl)-sn-glycero-3-phosphoethanolamine + Carboxylate (R07379, EC 3.1.1.4). Catalysed by secretory phospholipase A2: PLA2G12A, PLA2G12B, PLA2G10, PLA2G1B, PLA2G3, PROCA1, 136370662, 136370791, 136370792, 136370907, 136373478; phospholipase B1, membrane-associated: PLB1; cytosolic phospholipase A2: 136362574, 136362577, 136362586; calcium-independent phospholipase A2: PLA2G6.
  1-(1-Alkenyl)-sn-glycero-3-phosphoethanolamine <=> 1-(1-Alkenyl)-sn-glycero-3-phosphate. 1-(1-Alkenyl)-sn-glycero-3-phosphoethanolamine + H2O <=> 1-(1-Alkenyl)-sn-glycero-3-phosphate + Ethanolamine (R07388, EC 3.1.4.39). Catalysed by ectonucleotide pyrophosphatase/phosphodiesterase family member 2: ENPP2 (136371264); lysophospholipase D: GDPD1 (136370197).
  9-cis-Retinal <=> 9-cis-Retinoic acid. 9-cis-Retinal + Oxygen + H2O <=> 9-cis-Retinoic acid + Hydrogen peroxide (R08384, EC 1.2.3.1). Catalysed by aldehyde oxidase: AOX1.
  9-cis-Retinal <=> 9-cis-Retinoic acid. 9-cis-Retinal + NAD+ + H2O <=> 9-cis-Retinoic acid + NADH + H+ (R08385, EC 1.2.1.36). Catalysed by retinal dehydrogenase: ALDH1A3, ALDH1A2, ALDH1A1.
  9-cis-Retinol <=> 9-cis-Retinal. 9-cis-Retinol + NADP+ <=> 9-cis-Retinal + NADPH + H+ (R08383, EC 1.1.1.-). Catalysed by retinol dehydrogenase 12: 136362654.
  Allopregnanolone <=> 5alpha-Pregnane-3alpha,17alpha-diol-20-one. Allopregnanolone + [Reduced NADPH---hemoprotein reductase] + Oxygen <=> 5alpha-Pregnane-3alpha,17alpha-diol-20-one + [Oxidized NADPH---hemoprotein reductase] + H2O (R13213, EC 1.14.14.19). Catalysed by steroid 17alpha-monooxygenase / 17alpha-hydroxyprogesterone deacetylase: CYP17A1.
  N-Acetyl-D-galactosamine <=> N-Acetyl-alpha-D-galactosamine 1-phosphate. N-Acetyl-D-galactosamine + ATP <=> N-Acetyl-alpha-D-galactosamine 1-phosphate + ADP (R08967, EC 2.7.1.157). Catalysed by N-acetylgalactosamine kinase: GALK2 (136367049).
  Links Long-chain acyl-CoA and CoA. Long-chain acyl-CoA + H2O <=> Long-chain fatty acid + CoA (R09450, EC 3.1.2.2). Catalysed by acyl-coenzyme A thioesterase 1/2/4: 136362602; acyl-coenzyme A thioesterase 7: ACOT7; acyl-coenzyme A thioesterase MBLAC2: MBLAC2 (136374150).
  Phosphatidylinositol-3,4,5-trisphosphate <=> 1-Phosphatidyl-1D-myo-inositol 3,4-bisphosphate. Phosphatidylinositol-3,4,5-trisphosphate + H2O <=> 1-Phosphatidyl-1D-myo-inositol 3,4-bisphosphate + Orthophosphate (R09827, EC 3.1.3.36, 3.1.3.86). Catalysed by inositol polyphosphate 5-phosphatase INPP5B/F: OCRL, INPP5B; phosphatidylinositol-3,4,5-trisphosphate 5-phosphatase 1: INPP5D (136365612); phosphatidylinositol-3,4,5-trisphosphate 5-phosphatase 2: 136373573, INPPL1 (136375233); inositol polyphosphate 5-phosphatase INPP5E: INPP5E; synaptojanin: SYNJ2, SYNJ1.
  Leukotriene C4 <=> Leukotriene D4. Leukotriene C4 + H2O <=> Leukotriene D4 + L-Glutamate (R09875, EC 3.4.19.14). Catalysed by gamma-glutamyltranspeptidase / glutathione hydrolase / leukotriene-C4 hydrolase: GGT5, GGT1.
  2,3-Epoxymenaquinone <=> Menaquinol. 2,3-Epoxymenaquinone + Gla protein + H2O <=> Menaquinol + Gla protein precursor + CO2 + Oxygen (R09991, EC 4.1.1.90). Catalysed by vitamin K-dependent gamma-carboxylase: GGCX.
  2,3-Epoxymenaquinone <=> Menaquinone. 2,3-Epoxymenaquinone + Dithiothreitol <=> Menaquinone + Oxidized dithiothreitol + H2O (R09992, EC 1.17.4.4). Catalysed by vitamin-K-epoxide reductase (warfarin-sensitive): VKORC1L1.
  Linamarin <=> Acetone cyanohydrin. Linamarin + H2O <=> Acetone cyanohydrin + beta-D-Glucose (R10040, EC 3.2.1.21). Catalysed by beta-glucosidase: 136371220.
  N-Acetylaspartylglutamylglutamate <=> N-Acetylaspartylglutamate. N-Acetylaspartylglutamylglutamate + H2O <=> N-Acetylaspartylglutamate + L-Glutamate (R10688, EC 3.4.17.21). Catalysed by glutamate carboxypeptidase II (folate hydrolase 1): 136375656.
  N-Acetylaspartylglutamate <=> N-Acetyl-L-aspartate. ATP + N-Acetyl-L-aspartate + L-Glutamate <=> ADP + Orthophosphate + N-Acetylaspartylglutamate (R10678, EC 6.3.2.41). Catalysed by beta-citrylglutamate/N-acetylaspartylglutamate synthase: RIMKLB.
  N-Acetylaspartylglutamate <=> N-Acetyl-L-aspartate. N-Acetylaspartylglutamate + H2O <=> N-Acetyl-L-aspartate + L-Glutamate (R10687, EC 3.4.17.21). Catalysed by glutamate carboxypeptidase II (folate hydrolase 1): 136375656.
  Very-long-chain (3R)-3-hydroxyacyl-CoA <=> Very-long-chain 3-oxoacyl-CoA. Very-long-chain (3R)-3-hydroxyacyl-CoA + NADP+ <=> Very-long-chain 3-oxoacyl-CoA + NADPH + H+ (R10826, EC 1.1.1.330). Catalysed by 17beta-estradiol 17-dehydrogenase / very-long-chain 3-oxoacyl-CoA reductase: HSD17B12.
  Very-long-chain (3R)-3-hydroxyacyl-CoA <=> Very-long-chain trans-2,3-dehydroacyl-CoA. Very-long-chain (3R)-3-hydroxyacyl-CoA <=> Very-long-chain trans-2,3-dehydroacyl-CoA + H2O (R10827, EC 4.2.1.134). Catalysed by very-long-chain (3R)-3-hydroxyacyl-CoA dehydratase: HACD1 (136359737), HACD2 (136363664), HACD3 (136366914), HACD4 (136374343).
  1-Phosphatidyl-1D-myo-inositol 3,5-bisphosphate <=> 1-Phosphatidyl-1D-myo-inositol 5-phosphate. 1-Phosphatidyl-1D-myo-inositol 3,5-bisphosphate + H2O <=> 1-Phosphatidyl-1D-myo-inositol 5-phosphate + Orthophosphate (R10928, EC 3.1.3.95). Catalysed by myotubularin: MTM1; myotubularin-related protein 1/2: MTMR2 (136357557), MTMR1 (136370571); myotubularin-related protein 3/4: MTMR3 (136368765), MTMR4 (136369968); myotubularin-related protein 6/7/8: MTMR6 (136357639), MTMR7 (136360038), MTMR8 (136370458); myotubularin-related protein 14: MTMR14 (136365903).
  1-Phosphatidyl-1D-myo-inositol 5-phosphate <=> 1-Phosphatidyl-D-myo-inositol 4,5-bisphosphate. ATP + 1-Phosphatidyl-1D-myo-inositol 5-phosphate <=> ADP + 1-Phosphatidyl-D-myo-inositol 4,5-bisphosphate (R05803, EC 2.7.1.149). Catalysed by 1-phosphatidylinositol-5-phosphate 4-kinase: PIP4K2A (136359547), PIP4K2C (136372824).
  (S)-2-Aminobutanoate <=> 2-Oxobutanoate. (S)-2-Aminobutanoate + 2-Oxoglutarate <=> 2-Oxobutanoate + L-Glutamate (R10991, EC 2.6.1.42). Catalysed by branched-chain amino acid aminotransferase: BCAT1.
  (S)-2-Aminobutanoate <=> 2-Oxobutanoate. L-Alanine + 2-Oxobutanoate <=> Pyruvate + (S)-2-Aminobutanoate (R10992, EC 2.6.1.44). Catalysed by alanine-glyoxylate transaminase / (R)-3-amino-2-methylpropionate-pyruvate transaminase: AGXT2.
  (S)-2-Aminobutanoate <=> gamma-L-Glutamyl-L-2-aminobutyrate. ATP + L-Glutamate + (S)-2-Aminobutanoate <=> ADP + Orthophosphate + gamma-L-Glutamyl-L-2-aminobutyrate (R10993, EC 6.3.2.2). Catalysed by glutamate---cysteine ligase catalytic subunit: GCLC; glutamate---cysteine ligase regulatory subunit: GCLM.
  gamma-L-Glutamyl-L-2-aminobutyrate <=> Ophthalmate. ATP + gamma-L-Glutamyl-L-2-aminobutyrate + Glycine <=> ADP + Orthophosphate + Ophthalmate (R10994, EC 6.3.2.3). Catalysed by glutathione synthase: GSS.
  1-Phosphatidyl-1D-myo-inositol 3,5-bisphosphate <=> 1-Phosphatidyl-1D-myo-inositol 3-phosphate. 1-Phosphatidyl-1D-myo-inositol 3,5-bisphosphate + H2O <=> 1-Phosphatidyl-1D-myo-inositol 3-phosphate + Orthophosphate (R12124, EC 3.1.3.-). Catalysed by phosphatidylinositol 3,5-bisphosphate 5-phosphatase: FIG4 (136359014).
  Polyprenol <=> Dolichol. Dolichol + NADP+ <=> Polyprenol + NADPH + H+ (R12299, EC 1.3.1.94). Catalysed by 3-oxo-5-alpha-steroid 4-dehydrogenase 3 / polyprenol reductase: SRD5A3.
  Dolichol <=> Dolichyl phosphate. CTP + Dolichol <=> CDP + Dolichyl phosphate (R01018, EC 2.7.1.108). Catalysed by dolichol kinase: DOLK (136369707).
  Dolichol <=> Dolichal. Dolichol + NADP+ <=> Dolichal + NADPH + H+ (R13403, EC 1.1.1.441). Catalysed by polyprenol dehydrogenase [NAD(P)H]: DHRSX (136357902).
  Dolichal <=> ditrans,polycis-Polyprenal. Dolichal + NADP+ <=> ditrans,polycis-Polyprenal + NADPH + H+ (R13444, EC 1.3.1.94). Catalysed by 3-oxo-5-alpha-steroid 4-dehydrogenase 3 / polyprenol reductase: SRD5A3.
  C22972 <=> C22966 + Hexadecanoic acid. C22972 + H2O <=> C22966 + Hexadecanoic acid (R12687, EC 3.-.-.-). Catalysed by GPI inositol-deacylase: PGAP1.
  C22966 <=> C22967. C22966 + H2O <=> C22967 + Unsaturated fatty acid (R13395, EC 3.1.1.-). Catalysed by post-GPI attachment to proteins factor 3: PGAP3.
  Daidzin <=> Daidzein. Daidzin + H2O <=> Daidzein + beta-D-Glucose (R13051, EC 3.2.1.21). Catalysed by beta-glucosidase: 136371220.
  Globo-H <=> Globo-A. Globo-H + UDP-N-acetyl-D-galactosamine <=> Globo-A + UDP (R13171, EC 2.4.1.40). Catalysed by histo-blood group ABO system transferase: 136372277.
  Globo-H <=> Globo-B. Globo-H + UDP-D-galactose <=> Globo-B + UDP (R13172, EC 2.4.1.37). Catalysed by histo-blood group ABO system transferase: 136372277.
  Type II A antigen <=> III3,IV2Fuca,IV3GalNAca-nLc4-Cer. Type II A antigen + GDP-L-fucose <=> III3,IV2Fuca,IV3GalNAca-nLc4-Cer + GDP (R13173, EC 2.4.1.65). Catalysed by galactoside 3(4)-fucosyltransferase 3: 136371785.
  5alpha-Pregnane-3,20-dione <=> 5alpha-Pregnan-17alpha-ol-3,20-dione. 5alpha-Pregnane-3,20-dione + [Reduced NADPH---hemoprotein reductase] + Oxygen <=> 5alpha-Pregnan-17alpha-ol-3,20-dione + [Oxidized NADPH---hemoprotein reductase] + H2O (R13212, EC 1.14.14.19). Catalysed by steroid 17alpha-monooxygenase / 17alpha-hydroxyprogesterone deacetylase: CYP17A1.
  Polyprenol <=> ditrans,polycis-Polyprenal. Polyprenol + NAD+ <=> ditrans,polycis-Polyprenal + NADH + H+ (R13402, EC 1.1.1.441). Catalysed by polyprenol dehydrogenase [NAD(P)H]: DHRSX.
  21-Deoxycortisol <=> 11beta-Hydroxyandrost-4-ene-3,17-dione. 21-Deoxycortisol + [Reduced NADPH---hemoprotein reductase] + Oxygen <=> 11beta-Hydroxyandrost-4-ene-3,17-dione + Acetate + [Oxidized NADPH---hemoprotein reductase] + H2O (R13460, EC 1.14.14.32). Catalysed by steroid 17alpha-monooxygenase / 17alpha-hydroxyprogesterone deacetylase: CYP17A1.
  Acyl-[acyl-carrier protein] + Malonyl-[acyl-carrier protein] <=> 3-Oxoacyl-[acyl-carrier protein] + CO2 + Acyl-carrier protein (R02768, EC 2.3.1.179). Catalysed by 3-oxoacyl-[acyl-carrier-protein] synthase II: OXSM.

[Other genes on the map]
  UQCRFS1 (136366675): ubiquinol-cytochrome c reductase iron-sulfur subunit [K00411; EC 7.1.1.8]
  CYTB (5846209): ubiquinol-cytochrome c reductase cytochrome b subunit [K00412]
  UQCRC2 (136367839): (RefSeq) cytochrome b-c1 complex subunit 2, mitochondrial [K00415]
  UQCRH (136364829): ubiquinol-cytochrome c reductase subunit 6 [K00416]
  UQCRQ (136367653): ubiquinol-cytochrome c reductase subunit 8 [K00418]
  UQCR10 (136368770): ubiquinol-cytochrome c reductase subunit 9 [K00419]
  UQCR11 (136371967): ubiquinol-cytochrome c reductase subunit 10 [K00420]
  SCD5 (136360669): stearoyl-CoA desaturase (Delta-9 desaturase) [K00507; EC 1.14.19.1]
  SCD (136364219): stearoyl-CoA desaturase (Delta-9 desaturase) [K00507; EC 1.14.19.1]
  B3GAT1 (136370961): (RefSeq) galactosylgalactosylxylosylprotein 3-beta-glucuronosyltransferase 1 isoform X1 [K00735; EC 2.4.1.135]
  136375460: galactosylgalactosylxylosylprotein 3-beta-glucuronosyltransferase 1-like isoform X1 [K00735; EC 2.4.1.135]
  ST6GAL2 (136357983): (RefSeq) beta-galactoside alpha-2,6-sialyltransferase 2 [K00779; EC 2.4.3.1]
  ATP4B (136375176): H+/K+-exchanging ATPase subunit beta [K01543; EC 7.2.2.19]
  136371084: non-gastric H+/K+-exchanging ATPase [K01544; EC 7.2.2.19]
  GLCE (136366885): heparosan-N-sulfate-glucuronate 5-epimerase [K01793; EC 5.1.3.17]
  ATP8 (5846204): F-type H+-transporting ATPase subunit 8 [K02125]
  ATP6 (5846215): F-type H+-transporting ATPase subunit a [K02126]
  ATP5PB (136371528): F-type H+-transporting ATPase subunit b [K02127]
  ATP5MC3 (136363486): F-type H+-transporting ATPase subunit c [K02128]
  ATP5MC2 (136372768): F-type H+-transporting ATPase subunit c [K02128]
  ATP5MC1 (136375010): F-type H+-transporting ATPase subunit c [K02128]
  ATP5ME (136373683): F-type H+-transporting ATPase subunit e [K02129]
  ATP5MF (136367938): F-type H+-transporting ATPase subunit f [K02130]
  ATP5PF (136375322): F-type H+-transporting ATPase subunit 6 [K02131]
  136373364: F-type H+-transporting ATPase subunit alpha [K02132]
  ATP5F1A (136374306): F-type H+-transporting ATPase subunit alpha [K02132]
  ATP5F1B (136372749): F-type H+-transporting ATPase subunit beta [K02133; EC 7.1.2.2]
  ATP5F1D (136371798): F-type H+-transporting ATPase subunit delta [K02134]
  ATP5F1E (136368593): F-type H+-transporting ATPase subunit epsilon [K02135]
  ATP5F1C (136361132): F-type H+-transporting ATPase subunit gamma [K02136]
  ATP5PO (136358232): F-type H+-transporting ATPase subunit O [K02137]
  ATP5PD (136369249): F-type H+-transporting ATPase subunit d [K02138]
  ATP5MG (136371020): F-type H+-transporting ATPase subunit g [K02140]
  ATP6V1H (136368671): V-type H+-transporting ATPase subunit H [K02144]
  ATP6V1A (136375495): V-type H+-transporting ATPase subunit A [K02145; EC 7.1.2.2]
  ATP6V0D1 (136366564): V-type H+-transporting ATPase subunit d [K02146]
  ATP6V0D2 (136369857): V-type H+-transporting ATPase subunit d [K02146]
  ATP6V1B1 (136359928): V-type H+-transporting ATPase subunit B [K02147]
  ATP6V1B2 (136372593): V-type H+-transporting ATPase subunit B [K02147]
  ATP6V1C2 (136358782): V-type H+-transporting ATPase subunit C [K02148]
  ATP6V1C1 (136370819): V-type H+-transporting ATPase subunit C [K02148]
  ATP6V1D (136362657): V-type H+-transporting ATPase subunit D [K02149]
  ATP6V1E1 (136361472): V-type H+-transporting ATPase subunit E [K02150]
  ATP6V1F (136361201): V-type H+-transporting ATPase subunit F [K02151]
  ATP6V1G3 (136365195): V-type H+-transporting ATPase subunit G [K02152]
  ATP6V1G1 (136369581): V-type H+-transporting ATPase subunit G [K02152]
  ATP6V0E2 (136364135): V-type H+-transporting ATPase subunit e [K02153]
  ATP6V0E1 (136367612): V-type H+-transporting ATPase subunit e [K02153]
  ATP6V0A4 (136361687): V-type H+-transporting ATPase subunit a [K02154]
  TCIRG1 (136362297): V-type H+-transporting ATPase subunit a [K02154]
  ATP6V0A2 (136369092): V-type H+-transporting ATPase subunit a [K02154]
  ATP6V0A1 (136372083): V-type H+-transporting ATPase subunit a [K02154]
  ATP6V0C (136368050): V-type H+-transporting ATPase 16kDa proteolipid subunit [K02155]
  COX1 (5846197): cytochrome c oxidase subunit 1 [K02256; EC 7.1.1.9]
  COX11 (136369367): cytochrome c oxidase assembly protein subunit 11 [K02258]
  COX17 (136375474): cytochrome c oxidase assembly protein subunit 17 [K02260]
  COX3 (5846185): cytochrome c oxidase subunit 3 [K02262]
  COX4I1 (136366434): cytochrome c oxidase subunit 4 [K02263]
  COX5A (136367206): cytochrome c oxidase subunit 5a [K02264]
  COX5B (136372458): cytochrome c oxidase subunit 5b [K02265]
  COX6A1 (136368861): cytochrome c oxidase subunit 6a [K02266]
  COX6C (136370607): cytochrome c oxidase subunit 6c [K02268]
  COX7A2 (136358889): cytochrome c oxidase subunit 7a [K02270]
  COX7A2L (136359466): cytochrome c oxidase subunit 7a [K02270]
  COX7B (136370489): cytochrome c oxidase subunit 7b [K02271]
  COX7C (136373641): cytochrome c oxidase subunit 7c [K02272]
  GNPDA2 (136360090): glucosamine-6-phosphate deaminase [K02564; EC 3.5.99.6]
  GNPDA1 (136367639): glucosamine-6-phosphate deaminase [K02564; EC 3.5.99.6]
  NDST1 (136367493): (RefSeq) bifunctional heparan sulfate N-deacetylase/N-sulfotransferase 1 [K02576; EC 3.5.1.-, 2.8.2.8]
  NDST2 (136364261): (RefSeq) bifunctional heparan sulfate N-deacetylase/N-sulfotransferase 2 [K02577; EC 3.5.1.-, 2.8.2.8]
  136360799: bifunctional heparan sulfate N-deacetylase/N-sulfotransferase 3 [K02578; EC 3.5.1.-, 2.8.2.8]
  136360798: bifunctional heparan sulfate N-deacetylase/N-sulfotransferase 4 isoform X1 [K02579; EC 3.5.1.-, 2.8.2.8]
  SLC33A1 (136365309): MFS transporter, PAT family, solute carrier family 33 (acetyl-CoA transportor), member 1 [K03372; EC 2.3.1.-]
  ATP6V0B (136364885): V-type H+-transporting ATPase 21kDa proteolipid subunit [K03661]
  ATP6AP1 (136360971): V-type H+-transporting ATPase S1 subunit [K03662]
  ST3GAL6 (136375431): (RefSeq) type 2 lactosamine alpha-2,3-sialyltransferase isoform X1 [K03792; EC 2.4.3.6]
  NDUFS4 (136374407): NADH dehydrogenase (ubiquinone) Fe-S protein 4 [K03937]
  NDUFS5 (136371365): NADH dehydrogenase (ubiquinone) Fe-S protein 5 [K03938]
  NDUFS6 (136366458): NADH dehydrogenase (ubiquinone) Fe-S protein 6 [K03939]
  NDUFV3 (136358191): NADH dehydrogenase (ubiquinone) flavoprotein 3 [K03944]
  NDUFA1 (136373934): NADH dehydrogenase (ubiquinone) 1 alpha subcomplex subunit 1 [K03945]
  NDUFA2 (136367383): NADH dehydrogenase (ubiquinone) 1 alpha subcomplex subunit 2 [K03946]
  COXFA4 (136360635): NADH dehydrogenase (ubiquinone) 1 alpha subcomplex subunit 4 [K03948]
  COXFA4L2 (136372727): NADH dehydrogenase (ubiquinone) 1 alpha subcomplex subunit 4 [K03948]
  NDUFA5 (136360979): NADH dehydrogenase (ubiquinone) 1 alpha subcomplex subunit 5 [K03949]
  NDUFA6 (136361711): NADH dehydrogenase (ubiquinone) 1 alpha subcomplex subunit 6 [K03950]
  NDUFA7 (136371985): NADH dehydrogenase (ubiquinone) 1 alpha subcomplex subunit 7 [K03951]
  NDUFA8 (136369839): NADH dehydrogenase (ubiquinone) 1 alpha subcomplex subunit 8 [K03952]
  NDUFA9 (136361572): NADH dehydrogenase (ubiquinone) 1 alpha subcomplex subunit 9 [K03953]
  NDUFA10 (136363288): NADH dehydrogenase (ubiquinone) 1 alpha subcomplex subunit 10 [K03954]
  NDUFAB1 (136368026): NADH dehydrogenase (ubiquinone) 1 alpha/beta subcomplex 1, acyl-carrier protein [K03955]
  NDUFA11 (136371797): NADH dehydrogenase (ubiquinone) 1 alpha subcomplex subunit 11 [K03956]
  NDUFB1 (136362933): NADH dehydrogenase (ubiquinone) 1 beta subcomplex subunit 1 [K03957]
  NDUFB2 (136361657): NADH dehydrogenase (ubiquinone) 1 beta subcomplex subunit 2 [K03958]
  NDUFB3 (136363412): NADH dehydrogenase (ubiquinone) 1 beta subcomplex subunit 3 [K03959]
  NDUFB4 (136375483): NADH dehydrogenase (ubiquinone) 1 beta subcomplex subunit 4 [K03960]
  NDUFB5 (136365382): NADH dehydrogenase (ubiquinone) 1 beta subcomplex subunit 5 [K03961]
  NDUFB6 (136368072): NADH dehydrogenase (ubiquinone) 1 beta subcomplex subunit 6 [K03962]
  NDUFB7 (136374998): NADH dehydrogenase (ubiquinone) 1 beta subcomplex subunit 7 [K03963]
  NDUFB8 (136364221): NADH dehydrogenase (ubiquinone) 1 beta subcomplex subunit 8 [K03964]
  NDUFB9 (136371745): NADH dehydrogenase (ubiquinone) 1 beta subcomplex subunit 9 [K03965]
  NDUFB10 (136367983): NADH dehydrogenase (ubiquinone) 1 beta subcomplex subunit 10 [K03966]
  NDUFC1 (136360678): NADH dehydrogenase (ubiquinone) 1 subunit C1 [K03967]
  NDUFC2 (136375629): NADH dehydrogenase (ubiquinone) 1 subunit C2 [K03968]
  PIGK (136364911): GPI-anchor transamidase subunit K [K05290]
  PIGS (136370100): GPI-anchor transamidase subunit S [K05291]
  PIGT (136368409): GPI-anchor transamidase subunit T [K05292]
  PIGU (136368349): GPI-anchor transamidase subunit U [K05293]
  CYCS (136361173): cytochrome c [K08738]
  B4GALNT3 (136361883): (RefSeq) beta-1,4-N-acetylgalactosaminyltransferase 3 [K09656; EC 2.4.1.244]
  B4GALNT4 (136362239): (RefSeq) N-acetyl-beta-glucosaminyl-glycoprotein 4-beta-N-acetylgalactosaminyltransferase 1 [K09657; EC 2.4.1.244]
  CHST8 (136366719): (RefSeq) carbohydrate sulfotransferase 8 [K09672; EC 2.8.2.-]
  CHST9 (136368184): (RefSeq) carbohydrate sulfotransferase 9 [K09673; EC 2.8.2.-]
  CHST10 (136357942): (RefSeq) carbohydrate sulfotransferase 10 [K09674; EC 2.8.2.-]
  B3GAT2 (136358881): (RefSeq) galactosylgalactosylxylosylprotein 3-beta-glucuronosyltransferase 2 [K10157; EC 2.4.1.135]
  NDUFA12 (136361409): NADH dehydrogenase (ubiquinone) 1 alpha subcomplex subunit 12 [K11352]
  PDHX (136362471): dihydrolipoamide dehydrogenase-binding protein of pyruvate dehydrogenase complex [K13997]
  PFKFB2 (136371600): 6-phosphofructo-2-kinase / fructose-2,6-biphosphatase 2 [K19029; EC 2.7.1.105, 3.1.3.46]
  136366049: 6-phosphofructo-2-kinase / fructose-2,6-biphosphatase 4 [K19030; EC 2.7.1.105, 3.1.3.46]

This pathway is Metabolic pathways - Sylvia atricapilla (blackcap).
KEGG pathway sati01100

[Modules complete in this genome]
  Steroid hormone biosynthesis, cholesterol => pregnenolone => progesterone (M00107)
  C19/C18-Steroid hormone biosynthesis, pregnenolone => androstenedione => estrone (M00110)
  Serine biosynthesis, glycerate-3P => serine (M00020)
  GABA (gamma-Aminobutyrate) shunt (M00027)
  Thyroid hormone biosynthesis, tyrosine => triiodothyronine/thyroxine (M00043)
  C10-C20 isoprenoid biosynthesis, non-plant eukaryotes (M00367)
  Ubiquinone biosynthesis, eukaryotes, 4-hydroxybenzoate + polyprenyl-PP => ubiquinone (M00128)
  Pyrimidine degradation, uracil => beta-alanine, thymine => 3-aminoisobutanoate (M00046)
  Adenine ribonucleotide biosynthesis, IMP => ADP,ATP (M00049)
  Guanine ribonucleotide biosynthesis, IMP => GDP,GTP (M00050)
  Pyrimidine ribonucleotide biosynthesis, UMP => UDP/UTP,CDP/CTP (M00052)
  Inositol phosphate metabolism, PI=> PIP2 => Ins(1,4,5)P3 => Ins(1,3,4,5)P4 (M00130)
  Inositol phosphate metabolism, Ins(1,3,4)P3 => phytate (M00132)
  Polyamine biosynthesis, arginine => ornithine => putrescine (M00134)
  Deoxyribonucleotide biosynthesis, ADP/GDP/CDP/UDP => dATP/dGTP/dCTP/dUTP (M00053)
  Methionine salvage pathway (M00034)
  beta-Oxidation, acyl-CoA synthesis (M00086)
  Lactosylceramide biosynthesis (M00066)
  C1-unit interconversion, eukaryotes (M00141)
  NADH:ubiquinone oxidoreductase, mitochondria (M00142)
  N-glycan precursor biosynthesis (M00055)
  Glycosaminoglycan biosynthesis, chondroitin sulfate backbone (M00058)
  Glycosaminoglycan biosynthesis, heparan sulfate backbone (M00059)
  Melatonin biosynthesis, animals, tryptophan => serotonin => melatonin (M00037)
  Tryptophan metabolism, tryptophan => kynurenine => 2-aminomuconate (M00038)
  Catecholamine biosynthesis, tyrosine => dopamine => noradrenaline => adrenaline (M00042)
  Histidine degradation, histidine => N-formiminoglutamate => glutamate (M00045)
  Creatine pathway (M00047)
  NADH dehydrogenase (ubiquinone) Fe-S protein/flavoprotein complex, mitochondria (M00143)
  Citrate cycle, first carbon oxidation, oxaloacetate => 2-oxoglutarate (M00010)
  Glycolysis, core module involving three-carbon compounds (M00002)
  Gluconeogenesis, oxaloacetate => fructose-6P (M00003)
  Pentose phosphate pathway (Pentose phosphate cycle) (M00004)
  PRPP biosynthesis, ribose-5P => PRPP (M00005)
  Pentose phosphate pathway, oxidative phase, glucose-6P => ribulose-5P (M00006)
  Glycolysis (Embden-Meyerhof pathway), glucose => pyruvate (M00001)
  Glutathione biosynthesis, glutamate => glutathione (M00118)
  Fatty acid elongation in endoplasmic reticulum (M00415)
  Pentose phosphate pathway, non-oxidative phase, fructose-6P => ribose-5P (M00007)
  Cholecalciferol biosynthesis (M00103)
  Glucuronate pathway (uronate pathway) (M00014)
  Proline biosynthesis, glutamate => proline (M00015)
  Coenzyme A biosynthesis, pantothenate => CoA (M00120)
  Acylglycerol degradation (M00098)
  Sphingosine biosynthesis (M00099)
  Sphingosine degradation (M00100)
  Propanoyl-CoA metabolism, propanoyl-CoA => succinyl-CoA (M00741)
  UDP-Glc biosynthesis, Glc => UDP-Glc (M00549)
  Betaine biosynthesis, choline => betaine (M00555)
  Glycine cleavage system (M00621)
  Galactose degradation, Leloir pathway, galactose => alpha-D-glucose-1P (M00632)
  UDP-Gal biosynthesis, Gal => UDP-Gal (M00554)
  Sulfoglycolipids biosynthesis, ceramide/1-alkyl-2-acylglycerol => sulfatide/seminolipid (M00067)
  Glycosphingolipid biosynthesis, globo-series, LacCer => Gb4Cer (M00068)
  Glycosphingolipid biosynthesis, ganglio series, LacCer => GT3 (M00069)
  Glycosphingolipid biosynthesis, lacto-series, LacCer => Lc4Cer (M00070)
  Glycosphingolipid biosynthesis, neolacto-series, LacCer => nLc4Cer (M00071)
  N-glycosylation by oligosaccharyltransferase (M00072)
  N-glycan biosynthesis, complex type (M00075)
  F-type ATPase, eukaryotes (M00158)
  V-type ATPase, eukaryotes (M00160)
  Heparan sulfate degradation (M00078)
  Keratan sulfate degradation (M00079)
  Fatty acid biosynthesis, initiation (M00082)
  Fatty acid biosynthesis, elongation (M00083)
  Pyruvate oxidation, pyruvate => acetyl-CoA (M00307)
  Fatty acid elongation in mitochondria (M00085)
  beta-Oxidation (M00087)
  Phosphatidylcholine (PC) biosynthesis, choline => PC (M00090)
  Phosphatidylcholine (PC) biosynthesis, PE => PC (M00091)
  Phosphatidylethanolamine (PE) biosynthesis, ethanolamine => PE (M00092)
  Ceramide biosynthesis (M00094)
  beta-Oxidation, peroxisome, VLCFA (M00861)
  Heme biosynthesis, animals and fungi, glycine => heme (M00868)
  Tetrahydrobiopterin biosynthesis, GTP => BH4 (M00842)
  Glycogen degradation, glycogen => glucose-6P (M00855)
  Glycogen biosynthesis, glucose-1P => glycogen/starch (M00854)
  Lipoic acid biosynthesis, eukaryotes, octanoyl-ACP => dihydrolipoyl-H (M00882)
  Lipoic acid biosynthesis, animals and bacteria, octanoyl-ACP => dihydrolipoyl-H => dihydrolipoyl-E2 (M00883)
  Molybdenum cofactor biosynthesis, GTP => molybdenum cofactor (M00880)
  UDP-GlcNAc biosynthesis, eukaryotes, Fru-6P => UDP-GlcNAc (M00892)
  beta-Oxidation, peroxisome, tri/dihydroxycholestanoyl-CoA => choloyl/chenodeoxycholoyl-CoA (M00862)
  Pyrimidine deoxyribonucleotide biosynthesis, UDP => dTTP (M00938)
  Proline degradation, proline => glutamate (M00970)
  Proline metabolism (M00972)
  Guanine ribonucleotide degradation, GMP => Urate (M00959)
  CMP-Neu5Ac/Neu5Gc biosynthesis, animals, UDP-GlcNAc => CMP-Neu5Ac => CMP-Neu5Gc (M00955)
  Betaine metabolism, animals, betaine => glycine (M00974)
  Adenine ribonucleotide degradation, AMP => Urate (M00958)
  NAD biosynthesis, tryptophan => quinolinate => NAD (M00912)
  GDP-L-Fuc biosynthesis, GDP-Man => GDP-L-Fuc (M01016)
  GPI-anchor remodeling (M00983)
  UDP-GlcNAc biosynthesis, GlcNAc => UDP-GlcNAc (M01003)
  GDP-Man biosynthesis, Man => GDP-Man (M01015)
  GDP-Man biosynthesis, Fru-6P => GDP-Man (M01000)
  C19-Steroid hormone biosynthesis, pregnenolone => testosterone => dihydrotestosterone (M00976)
